thiazole component of thiamine diphosphate biosynthesis II in an organism or community that the file does not name
Subsystem of output (mishakula-group/BioEMMA_article), a genome-scale metabolic model of an organism or community that the file does not name. It holds 6 reactions and 7 genes.

reaction | equation | compartment | EC | gene rule | PMID
1-Deoxy-D-xylulose-5-phosphate pyruvate-lyase (carboxylating) | H+ + Pyruvate + Glyceraldehyde3-phosphate → CO2 + 1-deoxy-D-xylulose5-phosphate | cytosol | 2.2.1.7 | BJKHBEAE_02486 | -
thiazole synthase | 1-deoxy-D-xylulose5-phosphate + C-terminal Gly-NH-CH(2)-C(O)SH residue + Iminoglycine → 2 H2O + (2R,5Z)-4-methyl-5-[2-(phosphonatooxy)ethylidene]-2,5-dihydro-1,3-thiazole-2-carboxylate + C-terminal Gly-Gly residue | cytosol | 2.8.1.10 | BJKHBEAE_04061 | -
2-(2-carboxy-4-methylthiazol-5-yl)ethyl phosphate isomerase | (2R,5Z)-4-methyl-5-[2-(phosphonatooxy)ethylidene]-2,5-dihydro-1,3-thiazole-2-carboxylate → 2-(2-Carboxy-4-methylthiazol-5-yl)ethyl phosphate | cytosol | 5.3.99.10 | - | -
ATP:[ThiS] adenylyltransferase | ATP + C-terminal Gly-Gly residue → PPi + Adenylated-ThiS-Proteins | cytosol | 2.7.7.73 | BJKHBEAE_00577 or BJKHBEAE_04063 | -
RXN-9788 | 2 Reducedferredoxin + a ThiI persulfide + Adenylated-ThiS-Proteins → AMP + 2 Oxidizedferredoxin + a [ThiI sulfur-carrier protein]-L-cysteine + C-terminal Gly-NH-CH(2)-C(O)SH residue | cytosol | 2.8.1.7 | BJKHBEAE_00309 or BJKHBEAE_00862 or BJKHBEAE_01174 | -
RXN-9787 | L-Cysteine + a [ThiI sulfur-carrier protein]-L-cysteine → L-Alanine + a ThiI persulfide | cytosol | 2.8.1.7 | BJKHBEAE_00309 or BJKHBEAE_00862 or BJKHBEAE_01174 | -

Genes: BJKHBEAE_02486, BJKHBEAE_00309, BJKHBEAE_00862, BJKHBEAE_01174, BJKHBEAE_00577, BJKHBEAE_04063, BJKHBEAE_04061